Alanine, aspartate and glutamate metabolism in Bartonella clarridgeiae (strain CIP 104772 / 73)
Subsystem of Path2Models BMID000000141589, a genome-scale metabolic model of Bartonella clarridgeiae (strain CIP 104772 / 73). It holds 20 reactions and 29 genes.
The model assigns no subsystems; reactions are grouped by the KEGG pathway of their KEGG reaction, so a group may be only a fragment of its pathway. Arrows are two-way because the pipeline did not curate directions.

1. 5-phosphoribosylamine:diphosphate phospho-alpha-D-ribosyltransferase (glutamate-amidating) (MNXR55597_i), EC 2.4.2.14
   H2O + L-glutamine zwitterion + 5-phosphoribosyl diphosphate <-> diphosphate(3-) + 5-phosphonato-D-ribosylaminium(1-) + L-glutamate  (intracellular)
   Genes: BARCL_0540 or MetaCyc_GC2L_556_MONOMER

2. hydrogen-carbonate:L-glutamine amido-ligase (ADP-forming, carbamate-phosphorylating) (MNXR33037_i), EC 6.3.5.5
   H2O + 2 ATP + L-glutamine zwitterion + bicarbonate <-> 2 H(+) + carbamoyl phosphate(2-) + 2 ADP + L-glutamate + phosphate  (intracellular)
   Genes: BARCL_0346 or BARCL_0347 or MetaCyc_GC2L_357_MONOMER or MetaCyc_GC2L_358_MONOMER

3. carbamoyl-phosphate:L-aspartate carbamoyltransferase (MNXR856_i), EC 2.1.3.2
   H(+) + N-carbamoyl-L-aspartate(2-) + phosphate <-> carbamoyl phosphate(2-) + L-aspartate(1-)  (intracellular)
   Genes: BARCL_0788 or MetaCyc_GC2L_819_MONOMER

4. IMP:L-aspartate ligase (GDP-forming) (MNXR54990_i), EC 6.3.4.4
   H(+) + IMP(2-) + L-aspartate(1-) + GTP <-> 2 H(+) + GDP(2-) + N(6)-(1,2-dicarboxylatoethyl)-AMP(4-) + phosphate  (intracellular)
   Genes: BARCL_0225 or MetaCyc_GC2L_231_MONOMER

5. N6-(1,2-dicarboxyethyl)AMP AMP-lyase (fumarate-forming) (MNXR514_i), EC 4.3.2.2
   AMP + fumarate(2-) <-> N(6)-(1,2-dicarboxylatoethyl)-AMP(4-)  (intracellular)
   Genes: BARCL_0696 or MetaCyc_GC2L_716_MONOMER

6. L-Asparagine amidohydrolase (MNXR842_i), EC 3.5.1.1, 3.5.1.38, 3.5.5.4
   NH4(+) + L-aspartate(1-) <-> L-asparagine zwitterion + H2O  (intracellular)
   Genes: BARCL_0149 or MetaCyc_GC2L_151_MONOMER

7. L-aspartate:ammonia ligase (AMP-forming) (MNXR844_i), EC 6.3.1.1, 6.3.5.4
   H(+) + diphosphate(3-) + AMP + L-asparagine zwitterion <-> NH4(+) + ATP + L-aspartate(1-)  (intracellular)
   Genes: BARCL_0149

8. L-Aspartate:2-oxoglutarate aminotransferase (MNXR32641_i), EC 2.6.1.1
   oxaloacetate + L-glutamate <-> 2-oxoglutarate + L-aspartate(1-)  (intracellular)
   Genes: BARCL_0344 or MetaCyc_GC2L_355_MONOMER

9. L-glutamate:NAD+ oxidoreductase (deaminating) (MNXR32818_i), EC 1.4.1.2, 1.4.1.3, 1.4.1.4
   H2O + NAD(+) + L-glutamate <-> H(+) + NADH(2-) + NH4(+) + 2-oxoglutarate  (intracellular)
   Genes: BARCL_1324 or BARCL_0344

10. L-glutamate:NAD+ oxidoreductase (transaminating) (MNXR31608_i), EC 1.4.1.14
   H(+) + NADH(2-) + 2-oxoglutarate + L-glutamine zwitterion <-> NAD(+) + 2 L-glutamate  (intracellular)
   Genes: BARCL_0344 or BARCL_1324

11. L-Glutamate:ammonia ligase (ADP-forming) (MNXR32767_i), EC 6.3.1.2
   H(+) + L-glutamine zwitterion + ADP + phosphate <-> NH4(+) + ATP + L-glutamate  (intracellular)
   Genes: BARCL_0234 or BARCL_0652 or MetaCyc_GC2L_242_MONOMER or MetaCyc_GC2L_636_MONOMER or MetaCyc_GC2L_671_MONOMER

12. L-glutamine:D-fructose-6-phosphate isomerase (deaminating) (MNXR37162_i), EC 2.6.1.16
   L-glutamine zwitterion + beta-D-fructofuranose 6-phosphate(2-) <-> 2-ammonio-2-deoxy-D-glucopyranose 6-phosphate(1-) + L-glutamate  (intracellular)
   Genes: BARCL_0677 or MetaCyc_GC2L_697_MONOMER

13. L-Glutamine amidohydrolase (MNXR32746_i), EC 1.4.1.13, 1.4.7.1, 3.5.1.2, 3.5.1.38, 4.3.3.6, 6.3.5.4, 6.3.5.5
   H2O + L-glutamine zwitterion <-> NH4(+) + L-glutamate  (intracellular)
   Genes: BARCL_0234 or BARCL_0652 or MetaCyc_GC2L_357_MONOMER or MetaCyc_GC2L_358_MONOMER

14. L-aspartate:L-glutamine amido-ligase (AMP-forming) (MNXR33036_i), EC 6.3.5.4
   H2O + ATP + L-glutamine zwitterion + L-aspartate(1-) <-> H(+) + diphosphate(3-) + AMP + L-asparagine zwitterion + L-glutamate  (intracellular)
   Genes: BARCL_0149

15. L-Glutamate:NADP+ oxidoreductase (transaminating) (MNXR31609_i), EC 1.4.1.13
   H(+) + 2-oxoglutarate + L-glutamine zwitterion + NADPH <-> NADP(+) + 2 L-glutamate  (intracellular)
   Genes: BARCL_0344 or BARCL_1324

16. L-Glutamate:NADP+ oxidoreductase (deaminating) (MNXR33333_i), EC 1.4.1.13, 1.4.1.2, 1.4.1.3, 1.4.1.4
   H2O + NADP(+) + L-glutamate <-> H(+) + NH4(+) + 2-oxoglutarate + NADPH  (intracellular)
   Genes: BARCL_0344 or BARCL_1324

17. L-Alanine:2-oxoglutarate aminotransferase (MNXR32635_i), EC 2.6.1.2
   pyruvate + L-glutamate <-> 2-oxoglutarate + L-alanine zwitterion  (intracellular)
   Genes: BARCL_0344

18. Succinate-semialdehyde:NADP+ oxidoreductase (MNXR4910_i), EC 1.2.1.16, 1.2.1.79
   2 H(+) + succinate(2-) + NADPH <-> 4-oxobutanoate + H2O + NADP(+)  (intracellular)
   Genes: MetaCyc_GC2L_235_MONOMER

19. L-Citrulline:L-aspartate ligase (AMP-forming) (MNXR783_i), EC 6.3.4.5
   H(+) + diphosphate(3-) + AMP + (N(omega)-L-arginino)succinate(1-) <-> L-citrulline zwitterion + ATP + L-aspartate(1-)  (intracellular)
   Genes: BARCL_0025 or MetaCyc_GC2L_25_MONOMER

20. 2-(Nomega-L-arginino)succinate arginine-lyase (fumarate-forming) (MNXR782_i), EC 4.3.2.1
   L-argininium(1+) + fumarate(2-) <-> (N(omega)-L-arginino)succinate(1-)  (intracellular)
   Genes: BARCL_1330 or MetaCyc_GC2L_1382_MONOMER

Genes: BARCL_0540, MetaCyc_GC2L_556_MONOMER, BARCL_0696, MetaCyc_GC2L_716_MONOMER, BARCL_0225, MetaCyc_GC2L_231_MONOMER, BARCL_0346, BARCL_0347, MetaCyc_GC2L_357_MONOMER, MetaCyc_GC2L_358_MONOMER, BARCL_0788, MetaCyc_GC2L_819_MONOMER, BARCL_0149, MetaCyc_GC2L_151_MONOMER, BARCL_0344, MetaCyc_GC2L_355_MONOMER, BARCL_0025, MetaCyc_GC2L_25_MONOMER, BARCL_1330, MetaCyc_GC2L_1382_MONOMER, BARCL_1324, BARCL_0234, BARCL_0652, MetaCyc_GC2L_242_MONOMER, MetaCyc_GC2L_636_MONOMER, MetaCyc_GC2L_671_MONOMER, BARCL_0677, MetaCyc_GC2L_697_MONOMER, MetaCyc_GC2L_235_MONOMER